1196166.3 (emmamglass/PATHGENN): Thiamine metabolism
Organism: Listeria monocytogenes serotype 1/2a str. 10-0813
10 reactions and 12 genes.
The model file names no subsystems; reactions are grouped by the subsystem or pathway that their identifiers have in BiGG, VMH, KEGG or MetaCyc, so a group may be only a fragment of its pathway.
Gene identifiers with a prefix, such as lmt:LMRG_00009, appear to be sequence matches in KEGG and can belong to other species.

1. Hydroxyethylthiazole Kinase (rxn31983_c), EC 2.7.1.50
   4-Methyl-5--2-hydroxyethyl-thiazole + ATP ⇌ ADP + H+ + 4-Methyl-5--2-phosphoethyl-thiazole  (cytosol)
   Genes: lmt:LMRG_00009

2. Tmp-Ppase (rxn29006_c), EC 2.5.1.3
   4-Methyl-5--2-phosphoethyl-thiazole + 4-Amino-2-methyl-5-diphosphomethylpyrimidine + H+ ⇌ Thiamine phosphate + PPi  (cytosol)
   Genes: lmoc:LMOSLCC5850_0321

3. Rxnqt-4191.D (rxn33098_c), EC 3.1.3.-, 3.1.3.100, 3.1.3.2
   H2O + Thiamine phosphate → Phosphate + H+ + Thiamin  (cytosol)
   Genes: lmn:LM5578_1471 or psuu:Psuf_007680 or lmt:LMRG_00966 or ach:Achl_0061 or llm:llmg_1854

4. Thiamine Pyrophosphokinase (rxn32226_c), EC 2.7.6.2
   Thiamin + ATP ⇌ AMP + TPP + H+  (cytosol)
   Genes: lmo:lmo1817

5. Thiamin Diphosphate Phosphohydrolase (rxn31790_c), EC 3.6.1.15
   H2O + TPP ⇌ Phosphate + H+ + Thiamine phosphate  (cytosol)
   Genes: lmn:LM5578_1471 or psuu:Psuf_007680 or lmt:LMRG_00966 or ach:Achl_0061

6. ATP:thiamine phosphotransferase (rxn01538_c), EC 2.7.1.89
   ADP + Thiamine phosphate → ATP + Thiamin  (cytosol)
   Genes: mthd:A3224_15630

7. Thiamin Hydrolase (rxn32104_c), EC 3.5.99.2
   Toxopyrimidine + 4-Methyl-5--2-hydroxyethyl-thiazole → H2O + Thiamin  (cytosol)
   Genes: lmt:LMRG_00008

8. Hydroxymethylpyrimidine Kinase (Phosphorylating) (rxn28046_c), EC 2.7.1.49
   ATP + Toxopyrimidine ⇌ ADP + H+ + 4-Amino-5-phosphomethyl-2-methylpyrimidine  (cytosol)
   Genes: lmt:LMRG_00010

9. Hydroxymethylpyrimidine Phosphokinase (rxn28109_c), EC 2.7.4.7
   4-Amino-5-phosphomethyl-2-methylpyrimidine + ATP ⇌ ADP + 4-Amino-2-methyl-5-diphosphomethylpyrimidine  (cytosol)
   Genes: lmt:LMRG_00010

10. 1-Deoxy-D-Xylulose-5-Phosphate Synthase (rxn27845_c), EC 2.2.1.7
   Pyruvate + H+ + Glyceraldehyde3-phosphate → CO2 + 1-deoxy-D-xylulose5-phosphate  (cytosol)
   Genes: lmo:lmo1365

Genes: lmoc:LMOSLCC5850_0321, lmo:lmo1817, lmt:LMRG_00009, lmt:LMRG_00008, lmn:LM5578_1471, psuu:Psuf_007680, lmt:LMRG_00966, ach:Achl_0061, llm:llmg_1854, mthd:A3224_15630, lmt:LMRG_00010, lmo:lmo1365